Streptomycin biosynthesis in Latilactobacillus curvatus
Subsystem of Latilactobacillus_curvatus_ELA204096_testmultiplegenomes (TheMEMOLab/SalmonMicrobialGenomeAtlas_SMGA), a genome-scale metabolic model of Latilactobacillus curvatus. It holds 6 reactions and 13 genes.
The model file names no subsystems; reactions are grouped by the subsystem or pathway that their identifiers have in BiGG, VMH, KEGG or MetaCyc, so a group may be only a fragment of its pathway.

1. ATP D glucose 6 phosphotransferase, EC 2.7.1.1, 2.7.1.2
   ATP + D-Glucose ⇌ ADP + H+ + D-Glucose 6-phosphate  (cytosol)
   Genes: Latilactobacillus_curvatus_ELA204096__testmultiplegenomes.RAST.CDS.1305

2. 1D myo Inositol 3 phosphate phosphohydrolase, EC 3.1.3.25
   H2O + 1D-myo-Inositol 3-phosphate → Phosphate + Myo-Inositol  (cytosol)
   Genes: Latilactobacillus_curvatus_ELA204096__testmultiplegenomes.RAST.CDS.831

3. dTTP alpha D glucose 1 phosphate thymidylyltransferase, EC 2.7.7.24
   D-Glucose 1-phosphate + DTTP → Diphosphate + DTDPglucose  (cytosol)
   Genes: Latilactobacillus_curvatus_ELA204096__testmultiplegenomes.RAST.CDS.18

4. dTDPglucose 4 6 hydro lyase, EC 4.2.1.46
   DTDPglucose → H2O + DTDP-4-dehydro-6-deoxy-D-glucose  (cytosol)
   Genes: Latilactobacillus_curvatus_ELA204096__testmultiplegenomes.RAST.CDS.38 or Latilactobacillus_curvatus_ELA204096__testmultiplegenomes.RAST.CDS.24 or Latilactobacillus_curvatus_ELA204096__testmultiplegenomes.RAST.CDS.26 or Latilactobacillus_curvatus_ELA204096__testmultiplegenomes.RAST.CDS.1285 or Latilactobacillus_curvatus_ELA204096__testmultiplegenomes.RAST.CDS.588

5. dTDP 4 dehydro 6 deoxy D glucose 3 5 epimerase, EC 5.1.3.13
   DTDP-4-dehydro-6-deoxy-D-glucose ⇌ DTDP-4-dehydro-6-deoxy-L-mannose  (cytosol)
   Genes: Latilactobacillus_curvatus_ELA204096__testmultiplegenomes.RAST.CDS.23 or Latilactobacillus_curvatus_ELA204096__testmultiplegenomes.RAST.CDS.19 or Latilactobacillus_curvatus_ELA204096__testmultiplegenomes.RAST.CDS.25

6. dTDP 6 deoxy L mannose NADP plus 4 oxidoreductase, EC 1.1.1.133
   Nicotinamide adenine dinucleotide phosphate + DTDP-L-rhamnose ⇌ H+ + Nicotinamide adenine dinucleotide phosphate - reduced + DTDP-4-dehydro-6-deoxy-L-mannose  (cytosol)
   Genes: Latilactobacillus_curvatus_ELA204096__testmultiplegenomes.RAST.CDS.1282 or Latilactobacillus_curvatus_ELA204096__testmultiplegenomes.RAST.CDS.44